One subsystem of AGORA2 Salmonella enterica subsp enterica serovar Muenchen str 2009K 0951, a genome-scale metabolic model of Salmonella enterica subsp enterica serovar Muenchen str 2009K 0951, version 2.01: 32 reactions and 50 genes.

1. 5-dehydro-D-gluconate reductase, EC 1.1.1.69
   5-Dehydro-D-gluconate + H+ + NADPH <=> D-gluconate + NADP+  (cytosol)
   Genes: L097_RS11105 or WP_000998688.1

2. D-Glucono-1,5-lactone lactonohydrolase, EC 3.1.1.17
   Gluconolactone + H2O <=> D-gluconate + H+  (cytosol)
   Genes: WP_000210984.1

3. Gluconate dehydratase, EC 4.2.1.39
   D-gluconate => 2-Dehydro-3-deoxy-D-gluconate + H2O  (cytosol)
   Genes: WP_001273719.1

4. gluconokinase, EC 2.7.1.12
   ATP + D-gluconate => 6-Phospho-D-gluconate + ADP + H+  (cytosol)
   Genes: (WP_000108342.1 or L097_RS11115 or L097_RS06680) or (WP_000108342.1 or L097_RS06680 or L097_RS11115)

5. 6-phosphogluconate dehydratase, EC 4.2.1.12
   6-Phospho-D-gluconate => 2-Dehydro-3-deoxy-D-gluconate 6-phosphate + H2O  (cytosol)
   Genes: 1328333.3.2932_2.peg

6. 2-dehydro-3-deoxy-phosphogluconate aldolase, EC 4.1.2.14
   2-Dehydro-3-deoxy-D-gluconate 6-phosphate => Glyceraldehyde 3-phosphate + Pyruvate  (cytosol)

7. Transaldolase, EC 2.2.1.2
   Glyceraldehyde 3-phosphate + Sedoheptulose 7-phosphate <=> D-Erythrose 4-phosphate + D-Fructose 6-phosphate  (cytosol)
   Genes: 1328333.3.199_41.peg or 1328333.3.2414_41.peg or 1328333.3.3144_41.peg

8. Sedoheptulose 1,7-bisphosphate D-glyceraldehyde-3-phosphate-lyase, EC 4.1.2.13
   Sedoheptulose 1,7-bisphosphate <=> Dihydroxyacetone phosphate + D-Erythrose 4-phosphate  (cytosol)
   Genes: L097_RS05615 or L097_RS20860

9. Transketolase, EC 2.2.1.1
   D-Erythrose 4-phosphate + D-xylulose 5-phosphate(2-) <=> D-Fructose 6-phosphate + Glyceraldehyde 3-phosphate  (cytosol)
   Genes: 1328333.3.1171_42.peg or 1328333.3.3145_42.peg or 1328333.3.4007_43.peg or 1328333.3.4008_44.peg

10. D-xylulose-5-phosphate:thiamin diphosphate glycolaldehydetransferase
   H+ + Thiamine diphosphate + D-xylulose 5-phosphate(2-) <=> alpha,beta-Dihydroxyethyl-ThDP + Glyceraldehyde 3-phosphate  (cytosol)
   Genes: WP_000006777.1

11. Transketolase, EC 2.2.1.1
   alpha-D-Ribose 5-phosphate + D-xylulose 5-phosphate(2-) <=> Glyceraldehyde 3-phosphate + Sedoheptulose 7-phosphate  (cytosol)
   Genes: 1328333.3.1171_42.peg or 1328333.3.3145_42.peg or 1328333.3.4007_43.peg or 1328333.3.4008_44.peg

12. ATPSedoheptulose 7-phosphate 1-phosphotransferase, EC 2.7.1.11
   ATP + Sedoheptulose 7-phosphate => ADP + H+ + Sedoheptulose 1,7-bisphosphate  (cytosol)
   Genes: L097_RS01240

13. Phosphogluconate Dehydrogenase, EC 1.1.1.351, 1.1.1.44
   6-Phospho-D-gluconate + NADP+ => CO2 + NADPH + D-ribulose 5-phosphate(2-)  (cytosol)
   Genes: 1328333.3.4336_18.peg

14. Ribulose 5-Phosphate 3-Epimerase, EC 5.1.3.1
   D-ribulose 5-phosphate(2-) <=> D-xylulose 5-phosphate(2-)  (cytosol)
   Genes: (L097_RS01155 or WP_000816287.1 or L097_RS06425) or (L097_RS21180 or WP_001533109.1)

15. Ribose-5-Phosphate Isomerase, EC 5.3.1.6
   alpha-D-Ribose 5-phosphate <=> D-ribulose 5-phosphate(2-)  (cytosol)

16. Deoxyribokinase, EC 2.7.1.15
   ATP + 2-deoxy-D-ribose => 2-deoxy-D-ribose 5-phosphate(2-) + ADP + H+  (cytosol)
   Genes: L097_RS00100 or WP_000844728.1 or L097_RS10525 or WP_000350272.1 or WP_023197766.1

17. Deoxyribose-Phosphate Aldolase, EC 4.1.2.4
   2-deoxy-D-ribose 5-phosphate(2-) => Acetaldehyde + Glyceraldehyde 3-phosphate  (cytosol)

18. 2-Deoxy-D-Ribose 1-Phosphate 1, 5-Phosphomutase Ec:5.4.2.7
   2-Deoxy-D-ribose 1-phosphate <=> 2-deoxy-D-ribose 5-phosphate(2-)  (cytosol)
   Genes: (WP_000816454.1 or L097_RS11545) or L097_RS00585

19. glucose 6-phosphate dehydrogenase
   D-Glucose 6-phosphate + NADP+ => 6-phospho-D-glucono-1,5-lactone + H+ + NADPH  (cytosol)
   Genes: L097_RS14285 or (WP_000301711.1 or WP_000240837.1)

20. 6-Phosphogluconolactonase, EC 3.1.1.31
   6-phospho-D-glucono-1,5-lactone + H2O => 6-Phospho-D-gluconate + H+  (cytosol)
   Genes: 1328333.3.3793_32.peg

21. Glucose dehydrogenase (ubiquinone-8 as acceptor), periplasmatic
   D-glucose [periplasm] + H2O [periplasm] + Ubiquinone-8 [cytosol] => D-gluconate [periplasm] + H+ [periplasm] + Ubiquinol-8 [cytosol]

22. beta-D-Glucose:quinone 1-oxoreductase (menaquinone)
   beta D-glucose + Menaquinone 8 <=> Gluconolactone + Menaquinol 8  (cytosol)
   Genes: 1328333.3.3563_17.peg or 1328333.3.3711_17.peg

23. beta-D-Glucose:quinone 1-oxoreductase (ubiquinone), irreversible
   beta D-glucose + Ubiquinone-8 => Gluconolactone + Ubiquinol-8  (cytosol)
   Genes: 1328333.3.3563_17.peg or 1328333.3.3711_17.peg

24. ATP:Sedoheptulose 1-Phosphotransferase, EC 2.7.1.3
   Sedoheptulose + ATP <=> Sedoheptulose 1-phosphate + ADP + H+  (cytosol)
   Genes: L097_RS10135

25. L-idonate 5-dehydrogenase, EC 1.1.1.264
   5-Dehydro-D-gluconate + H+ + NADH <=> L-Idonate + NAD+  (cytosol)
   Genes: (WP_000453350.1 or L097_RS11110) or (WP_000453350.1 or L097_RS11110)

26. L-indonate 5-dehydrogenase (NADP), EC 1.1.1.264
   5-Dehydro-D-gluconate + H+ + NADPH => L-Idonate + NADP+  (cytosol)
   Genes: (L097_RS11110 or WP_000453350.1) or (L097_RS11110 or WP_000453350.1)

27. Phosphopentomutase, EC 5.4.2.-, 5.4.2.2, 5.4.2.7
   alpha-D-Ribose 1-phosphate <=> alpha-D-Ribose 5-phosphate  (cytosol)
   Genes: (L097_RS11545 or WP_000816454.1) or L097_RS00585

28. Phosphoribosylpyrophosphate Synthetase, EC 2.7.6.1
   ATP + alpha-D-Ribose 5-phosphate <=> AMP + H+ + 5-Phospho-alpha-D-ribose 1-diphosphate  (cytosol)
   Genes: (L097_RS10410 or WP_001518537.1) or WP_000226842.1

29. Ribokinase, EC 2.7.1.15
   ATP + D-ribose => ADP + H+ + alpha-D-Ribose 5-phosphate  (cytosol)
   Genes: L097_RS00100 or WP_000350272.1 or WP_023197766.1 or WP_000844728.1 or L097_RS10525

30. D-Ribulokinase, EC 2.7.1.47
   ATP + D-ribulose => ADP + H+ + D-ribulose 5-phosphate(2-)  (cytosol)
   Genes: (L097_RS17130 or WP_020437951.1) or (WP_024154382.1 or L097_RS20830)

31. L-ribulokinase (L-ribulose), EC 2.7.1.16
   ATP + L-Ribulose => ADP + H+ + L-Ribulose 5-phosphate  (cytosol)
   Genes: L097_RS17130 or WP_020437951.1

32. Xylulokinase, EC 2.7.1.17
   ATP + D-xylulose => ADP + H+ + D-xylulose 5-phosphate(2-)  (cytosol)
   Genes: L097_RS07270

Genes: L097_RS11105, WP_000998688.1, L097_RS00100, WP_000844728.1, L097_RS10525, WP_000350272.1, WP_023197766.1, 1328333.3.2932_2.peg, L097_RS05615, L097_RS20860, WP_000210984.1, L097_RS14285, WP_000301711.1, WP_000240837.1, WP_001273719.1, 1328333.3.4336_18.peg, WP_000108342.1, L097_RS11115, L097_RS06680, 1328333.3.3563_17.peg, 1328333.3.3711_17.peg, L097_RS10135, WP_000453350.1, L097_RS11110, L097_RS01240, 1328333.3.3793_32.peg, L097_RS11545, WP_000816454.1, L097_RS00585, L097_RS10410, WP_001518537.1, WP_000226842.1, L097_RS17130, WP_020437951.1, WP_024154382.1, L097_RS20830, L097_RS01155, WP_000816287.1, L097_RS06425, L097_RS21180, WP_001533109.1, 1328333.3.199_41.peg, 1328333.3.2414_41.peg, 1328333.3.3144_41.peg, WP_000006777.1, 1328333.3.1171_42.peg, 1328333.3.3145_42.peg, 1328333.3.4007_43.peg, 1328333.3.4008_44.peg, L097_RS07270

Subsystem: Pentose phosphate pathway